Organism: Mus musculus
Category: Metabolic

Summary
A triglyceride (TG, triacylglycerol, TAG, or triacylglyceride) is an ester derived from glycerol and three fatty acids. Triglycerides are the main constituents of body fat in humans and other animals, as well as vegetable fat. They are also present in the blood to enable the bidirectional transference of adipose fat and blood glucose from the liver, and are a major component of human skin oils (Wikipedia). De novo biosynthesis of triglycerides is also known as the phosphatidic acid pathway, and it is mainly associated with the liver and adipose tissue. All membrane-localized enzymes are coloured dark green in the image. First, dihydroxyacetone phosphate (or glycerone phosphate) from glycolysis is used by the cytosolic enzyme glycerol-3-phosphate dehydrogenase [NAD(+)] to synthesize sn-glycerol 3-phosphate. Second, the mitochondrial outer membrane enzyme glycerol-3-phosphate acyltransferase esterifies an acyl-group to the sn-1 position of sn-glycerol 3-phosphate to form 1-acyl-sn-glycerol 3-phosphate (lysophosphatidic acid or LPA). The next three steps are localized to the endoplasmic reticulum membrane. The enzyme 1-acyl-sn-glycerol-3-phosphate acyltransferase converts LPA into phosphatidic acid (1,2-diacyl-sn-glycerol 3-phosphate) by esterifying an acyl-group to the sn-2 position of the glycerol backbone. Next, magnesium-dependent phosphatidate phosphatase catalyzes the conversion of phosphatidic acid into diacylglycerol. Last, the enzyme diacylglycerol O-acyltransferase synthesizes triacylglycerol from diacylglycerol and a fatty acyl-CoA.

Reactions and transport
1. NADH + Dihydroxyacetone phosphate + Hydrogen Ion => NAD + Glycerol 3-phosphate; enzyme: Glycerol-3-phosphate dehydrogenase [NAD(+)], cytoplasmic (Gpd1)
2. Isodocosanoyl-CoA + Glycerol 3-phosphate => Coenzyme A + LPA(i-22:0/0:0); enzyme: Glycerol-3-phosphate acyltransferase 1, mitochondrial (Gpam)
3. Transport: LPA(i-22:0/0:0) [Mitochondrial Outer Membrane] => LPA(i-22:0/0:0) [Endoplasmic Reticulum Membrane]
4. LPA(i-22:0/0:0) + Isododecanoyl-CoA => Coenzyme A + PA(i-22:0/i-12:0); enzyme: 1-acyl-sn-glycerol-3-phosphate acyltransferase beta (Agpat2)
5. Water + PA(i-22:0/i-12:0) => DG(i-22:0/i-12:0/0:0) + Phosphate; enzyme: Phosphatidate phosphatase LPIN1 (Lpin1)
6. DG(i-22:0/i-12:0/0:0) + Isotridecanoyl-CoA => Coenzyme A + TG(i-22:0/i-12:0/i-13:0); enzyme: Diacylglycerol O-acyltransferase 1 (Dgat1)

Linked pathways
Glycolysis via Dihydroxyacetone phosphate

Proteins
Diacylglycerol O-acyltransferase 1 (Dgat1, Q9Z2A7); Glycerol-3-phosphate acyltransferase 1, mitochondrial (Gpam, Q61586); Phosphatidate phosphatase LPIN1 (Lpin1, Q91ZP3); 1-acyl-sn-glycerol-3-phosphate acyltransferase beta (Agpat2, Q8K3K7); Glycerol-3-phosphate dehydrogenase [NAD(+)], cytoplasmic (Gpd1, P13707)

Metabolites
Coenzyme A; DG(i-22:0/i-12:0/0:0); Dihydroxyacetone phosphate; Glycerol 3-phosphate; Hydrogen Ion; Isodocosanoyl-CoA; Isododecanoyl-CoA; Isotridecanoyl-CoA; LPA(i-22:0/0:0); NAD; NADH; PA(i-22:0/i-12:0); Phosphate; TG(i-22:0/i-12:0/i-13:0); Water

Pathway: De Novo Triacylglycerol Biosynthesis TG(i-22:0/i-12:0/i-13:0) (SMP0104318, PW105358)